Fluorobenzoate degradation in Kribbella flavida (strain DSM 17836 / JCM 10339 / NBRC 14399)
Subsystem of Path2Models BMID000000140666, a genome-scale metabolic model of Kribbella flavida (strain DSM 17836 / JCM 10339 / NBRC 14399). It holds 2 reactions and 2 genes.
The model assigns no subsystems; reactions are grouped by the KEGG pathway of their KEGG reaction, so a group may be only a fragment of its pathway. Arrows are two-way because the pipeline did not curate directions.

1. 4-fluoromuconolactone lactonohydrolase, EC 3.1.1.45
   H2O + 4-Fluoromuconolactone <=> 2 H(+) + maleylacetate + fluoride  (intracellular)
   Genes: Kfla_3733 or Kfla_6971

2. 5-fluoromuconolactone lactonohydrolase, EC 3.1.1.45
   H2O + 5-Fluoromuconolactone <=> 2 H(+) + maleylacetate + fluoride  (intracellular)
   Genes: Kfla_3733 or Kfla_6971